A KEGG organism pathway
Organism: Campylobacter jejuni subsp. jejuni 00-6200 (Prokaryotes > Bacteria > Campylobacterota > Campylobacter)
Genes are placed on KEGG's reference pathway by orthology. The organism may not use every step.

## Interactions and regulation (reference wiring, genes placed by orthology)
- Key: -> activation, -| inhibition, => induced expression, =| repressed expression, --- binding, -+- dissociation, ..> indirect effect, -/- lost interaction, ... state change.
- Potassium cation -> PJ18_03355 [kdpD]
- the complex of PJ18_01365 [cheA] + PJ18_00730 [mcp] group (PJ18_00730 [mcp], PJ18_01260 [mcp], PJ18_05505 [mcp], PJ18_07650 [mcp], PJ18_07900 [mcp]) + PJ18_01360 [cheW] -> PJ18_05545 [cheY]; PJ18_04535 [cheB]; PJ18_01370 [cheV] (phosphorylation)
- PJ18_04535 [cheB] -| PJ18_00730 [mcp] group (demethylation)
- PJ18_04530 [cheR] -> PJ18_00730 [mcp] group (methylation)

## Genes
- PJ18_03065: phosphate-binding protein [K02040]
- PJ18_06075: serine protease [K04771; EC 3.4.21.107]
- PJ18_03560: flagellin [K02406]
- PJ18_06870: flagellin [K02406]
- PJ18_06875: flagellin [K02406]
- PJ18_00320: RNA polymerase sigma 70 [K02405]
- PJ18_01620: flagellar motor protein MotA [K02556]
- PJ18_03355: histidine kinase [K07646; EC 2.7.13.3]
- PJ18_00005: chromosomal replication initiation protein [K02313]
- PJ18_03330: C4-dicarboxylate transporter [K07792]
- PJ18_05470: carbon storage regulator [K03563]
- PJ18_07015: nucleotidyltransferase [K00990; EC 2.7.7.59]
- PJ18_03455: glutamine synthetase [K01915; EC 6.3.1.2]
- PJ18_05890: C4-dicarboxylate ABC transporter [K11103]
- PJ18_03325: RNA polymerase sigma54 factor [K03092]
- PJ18_06260: Ni/Fe hydrogenase [K03620]
- PJ18_04530: chemotaxis protein CheR [K00575; EC 2.1.1.80]
- PJ18_00730: chemotaxis protein [K03406]
- PJ18_01260: chemotaxis protein [K03406]
- PJ18_05505: chemotaxis protein [K03406]
- PJ18_07650: chemotaxis protein [K03406]
- PJ18_07900: chemotaxis protein [K03406]
- PJ18_01360: chemotaxis protein [K03408]
- PJ18_01365: chemotaxis protein CheA [K03407; EC 2.7.13.3]
- PJ18_05545: chemotaxis protein CheY [K03413]
- PJ18_04535: chemotaxis protein CheB [K03412; EC 3.1.1.61, 3.5.1.44]
- PJ18_01370: chemotaxis protein CheY [K03415]
- PJ18_05860: ubiquinol cytochrome C oxidoreductase [K00411; EC 7.1.1.8]
- PJ18_05855: ubiquinol cytochrome C oxidoreductase [K00412]
- PJ18_05850: cytochrome C [K00413]
- PJ18_05705: cytochrome C [K08738]
- PJ18_07570: cbb3-type cytochrome c oxidase subunit I [K00404; EC 7.1.1.9]
- PJ18_07565: peptidase S13 [K00405]
- PJ18_07560: cytochrome B561 [K00407]
- PJ18_07555: cytochrome Cbb3 [K00406]
- PJ18_00420: cytochrome C oxidase subunit II [K00425; EC 7.1.1.7]
- PJ18_00425: cytochrome C oxidase assembly protein [K00426; EC 7.1.1.7]
- PJ18_05105: multidrug transporter [K12340]
- PJ18_06225: phosphotyrosine protein phosphatase [K25307; EC 3.1.3.48]

Name of this pathway: Two-component system - Campylobacter jejuni subsp. jejuni 00-6200
KEGG pathway cjw02020
Class: Environmental Information Processing > Signal transduction
